blankName (saracardoso/Metabolic_Models): Drug metabolism (part 2 of 4)
Organism: Homo sapiens
572 reactions and 55 genes.

146. efflux of 2-hydroxy-atorvastatin-lactone-glucuronide into bile
   ATP [cytosol] + H2O [cytosol] + 2-hydroxy-atorvastatin-lactone-glucuronide [cytosol] → ADP [cytosol] + H+ [cytosol] + Pi [cytosol] + 2-hydroxy-atorvastatin-lactone-glucuronide [extracellular]
   Genes: ABCC2 or ABCB1
   Evidence: PMID 17470524, 16258024

147. oxidation of atorvastatin lactone to 4-hydroxy-atorvastatin-lactone in hepatocytes, EC 1.14.13.-, 1.14.14.1
   H+ + NADPH + O2 + atorvastatin-lactone → H2O + NADP+ + 4-hydroxy-atorvastatin-lactone / para-hydroxy-atorvastatin lactone  (endoplasmic reticulum)
   Genes: CYP3A5 or CYP3A4
   Evidence: PMID 14531725, 9804052, 12036392, 15998357, 16388406, 18720283

148. 4HATVLACitr
   4-hydroxy-atorvastatin-lactone / para-hydroxy-atorvastatin lactone [endoplasmic reticulum] ⇌ 4-hydroxy-atorvastatin-lactone / para-hydroxy-atorvastatin lactone [cytosol]

149. conversion of 4-hydroxy-atorvastatin-lactone to its acid form in hepatocytes, EC 3.1.1.2
   H2O + 4-hydroxy-atorvastatin-lactone / para-hydroxy-atorvastatin lactone → H+ + 4-hydroxy-atorvastatin-acid / para-hydroxy-atorvastatin acid  (cytosol)
   Genes: PON3
   Evidence: PMID 11038166, 14531725, 11950779 Closed in the default model.

150. efflux of 4-hydroxy-atorvastatin-acid into bile
   ATP [cytosol] + H2O [cytosol] + 4-hydroxy-atorvastatin-acid / para-hydroxy-atorvastatin acid [cytosol] → ADP [cytosol] + H+ [cytosol] + Pi [cytosol] + 4-hydroxy-atorvastatin-acid / para-hydroxy-atorvastatin acid [extracellular]
   Genes: ABCC2 or ABCB1
   Evidence: PMID 17470524, 16258024 Closed in the default model.

151. efflux of 4-hydroxy-atorvastatin-acid into portal blood
   4-hydroxy-atorvastatin-acid / para-hydroxy-atorvastatin acid [cytosol] ⇌ 4-hydroxy-atorvastatin-acid / para-hydroxy-atorvastatin acid [extracellular]
   Evidence: PMID 14531725, 9804052, 12036392, 18720283

152. uptake of 4-hydroxy-atorvastatin-acid into hepatocytes
   HCO3- [cytosol] + 4-hydroxy-atorvastatin-acid / para-hydroxy-atorvastatin acid [extracellular] → HCO3- [extracellular] + 4-hydroxy-atorvastatin-acid / para-hydroxy-atorvastatin acid [cytosol]
   Genes: SLCO1B1 or SLCO2B1 Closed in the default model.

153. conversion of 4-hydroxy-atorvastatin-lactone to its acid form in hepatocytes
   ATP + 4-hydroxy-atorvastatin-acid / para-hydroxy-atorvastatin acid → AMP + PPi + 4-hydroxy-atorvastatin-lactone / para-hydroxy-atorvastatin lactone  (cytosol)
   Evidence: PMID 11038166, 14531725, 11950779 Closed in the default model.

154. efflux of 4-hydroxy-atorvastatin-lactone into bile
   ATP [cytosol] + H2O [cytosol] + 4-hydroxy-atorvastatin-lactone / para-hydroxy-atorvastatin lactone [cytosol] → ADP [cytosol] + H+ [cytosol] + Pi [cytosol] + 4-hydroxy-atorvastatin-lactone / para-hydroxy-atorvastatin lactone [extracellular]
   Genes: ABCC2 or ABCB1
   Evidence: PMID 17470524, 16258024 Closed in the default model.

155. efflux of 4-hydroxy-atorvastatin-lactone into portal blood
   4-hydroxy-atorvastatin-lactone / para-hydroxy-atorvastatin lactone [cytosol] ⇌ 4-hydroxy-atorvastatin-lactone / para-hydroxy-atorvastatin lactone [extracellular]
   Evidence: PMID 14531725, 9804052, 12036392, 18720283

156. uptake of 4-hydroxy-atorvastatin-lactone into hepatocytes
   HCO3- [cytosol] + 4-hydroxy-atorvastatin-lactone / para-hydroxy-atorvastatin lactone [extracellular] → HCO3- [extracellular] + 4-hydroxy-atorvastatin-lactone / para-hydroxy-atorvastatin lactone [cytosol]
   Genes: SLCO1B1 or SLCO2B1 Closed in the default model.

157. 4HATVACIDitr
   4-hydroxy-atorvastatin-acid / para-hydroxy-atorvastatin acid [endoplasmic reticulum] ⇌ 4-hydroxy-atorvastatin-acid / para-hydroxy-atorvastatin acid [cytosol]

158. glucuronidation of atorvastatin lactone to atorvastain lactone ether glucuronide (G3) in hepatocytes, EC 2.4.1.17
   UDP-glucuronate + atorvastatin-lactone → H+ + UDP + atorvastatin-lactone-ether-glucuronide / G3  (endoplasmic reticulum)
   Genes: UGT2B7 or UGT1A1 or UGT1A8 or UGT1A3 or UGT1A4
   Evidence: PMID 17470524 Closed in the default model.

159. spontaneous conversion of atorvastain lactone ether glucuronide (G3) to atorvastatin-lactone in hepatocytes
   H2O + atorvastatin-lactone-ether-glucuronide / G3 → glucuronate + atorvastatin-lactone  (endoplasmic reticulum)
   Evidence: PMID 17470524 Closed in the default model.

160. ATVACIDitr
   atorvastatin-acid [cytosol] ⇌ atorvastatin-acid [endoplasmic reticulum]

161. oxidation of atorvastatin acid to 2-hydroxy-atorvastatin-acid in hepatocytes, EC 1.14.13.-, 1.14.14.1
   H+ + NADPH + O2 + atorvastatin-acid → H2O + NADP+ + 2-hydroxy-atorvastatin-acid / ortho-hydroxy-atorvastatin acid  (endoplasmic reticulum)
   Genes: CYP3A5 or CYP2C8 or CYP3A4
   Evidence: PMID 14531725, 9804052, 12036392, 15998357, 16388406, 18720283

162. glucuronidation of 2-hydroxy-atorvastatin-acid in hepatocytes, EC 2.4.1.17
   UDP-glucuronate + 2-hydroxy-atorvastatin-acid / ortho-hydroxy-atorvastatin acid → UDP + 2-hydroxy-atorvastatin-acyl-glucuronide  (endoplasmic reticulum)
   Genes: UGT1A3 or UGT1A4
   Evidence: PMID 17470524, 16258024 Closed in the default model.

163. 2HATVACIDGLUCitr
   2-hydroxy-atorvastatin-acyl-glucuronide [endoplasmic reticulum] → 2-hydroxy-atorvastatin-acyl-glucuronide [cytosol] Closed in the default model.

164. efflux of 2-hydroxy-atorvastatin-acyl-glucuronide into bile
   ATP [cytosol] + H2O [cytosol] + 2-hydroxy-atorvastatin-acyl-glucuronide [cytosol] → ADP [cytosol] + H+ [cytosol] + Pi [cytosol] + 2-hydroxy-atorvastatin-acyl-glucuronide [extracellular]
   Genes: ABCC2 or ABCB1
   Evidence: PMID 17470524, 16258024 Closed in the default model.

165. 2HATVACIDitr
   2-hydroxy-atorvastatin-acid / ortho-hydroxy-atorvastatin acid [endoplasmic reticulum] ⇌ 2-hydroxy-atorvastatin-acid / ortho-hydroxy-atorvastatin acid [cytosol]

166. conversion of 2-hydroxy-atorvastatin-acid to its lactone form in hepatocytes
   ATP + 2-hydroxy-atorvastatin-acid / ortho-hydroxy-atorvastatin acid → AMP + PPi + 2-hydroxy-atorvastatin-lactone / ortho-hydroxy-atorvastatin lactone  (cytosol)
   Evidence: PMID 11038166, 14531725, 11950779 Closed in the default model.

167. conversion of 2-hydroxy-atorvastatin-lactone to its acid form in hepatocytes, EC 3.1.1.2
   H2O + 2-hydroxy-atorvastatin-lactone / ortho-hydroxy-atorvastatin lactone → H+ + 2-hydroxy-atorvastatin-acid / ortho-hydroxy-atorvastatin acid  (cytosol)
   Genes: PON3
   Evidence: PMID 11038166, 14531725, 11950779 Closed in the default model.

168. efflux of 2-hydroxy-atorvastatin-acid into bile
   ATP [cytosol] + H2O [cytosol] + 2-hydroxy-atorvastatin-acid / ortho-hydroxy-atorvastatin acid [cytosol] → ADP [cytosol] + H+ [cytosol] + Pi [cytosol] + 2-hydroxy-atorvastatin-acid / ortho-hydroxy-atorvastatin acid [extracellular]
   Genes: ABCC2 or ABCB1
   Evidence: PMID 17470524, 16258024 Closed in the default model.

169. efflux of 2-hydroxy-atorvastatin-acid into portal blood
   2-hydroxy-atorvastatin-acid / ortho-hydroxy-atorvastatin acid [cytosol] ⇌ 2-hydroxy-atorvastatin-acid / ortho-hydroxy-atorvastatin acid [extracellular]
   Evidence: PMID 14531725, 9804052, 12036392, 18720283

170. uptake of 2-hydroxy-atorvastatin-acid into hepatocytes
   HCO3- [cytosol] + 2-hydroxy-atorvastatin-acid / ortho-hydroxy-atorvastatin acid [extracellular] → HCO3- [extracellular] + 2-hydroxy-atorvastatin-acid / ortho-hydroxy-atorvastatin acid [cytosol]
   Genes: SLCO1B1 or SLCO2B1 Closed in the default model.

171. efflux of 2-hydroxy-atorvastatin-lactone into bile
   ATP [cytosol] + H2O [cytosol] + 2-hydroxy-atorvastatin-lactone / ortho-hydroxy-atorvastatin lactone [cytosol] → ADP [cytosol] + H+ [cytosol] + Pi [cytosol] + 2-hydroxy-atorvastatin-lactone / ortho-hydroxy-atorvastatin lactone [extracellular]
   Genes: ABCC2 or ABCB1
   Evidence: PMID 17470524, 16258024 Closed in the default model.

172. uptake of 2-hydroxy-atorvastatin-lactone into hepatocytes
   HCO3- [cytosol] + 2-hydroxy-atorvastatin-lactone / ortho-hydroxy-atorvastatin lactone [extracellular] → HCO3- [extracellular] + 2-hydroxy-atorvastatin-lactone / ortho-hydroxy-atorvastatin lactone [cytosol]
   Genes: SLCO1B1 or SLCO2B1 Closed in the default model.

173. efflux of 2-hydroxy-atorvastatin-lactone into portal blood
   2-hydroxy-atorvastatin-lactone / ortho-hydroxy-atorvastatin lactone [cytosol] → 2-hydroxy-atorvastatin-lactone / ortho-hydroxy-atorvastatin lactone [extracellular]
   Evidence: PMID 14531725, 9804052, 12036392, 18720283 Closed in the default model.

174. oxidation of atorvastatin acid to 4-hydroxy-atorvastatin-acid in hepatocytes, EC 1.14.13.-, 1.14.14.1
   H+ + NADPH + O2 + atorvastatin-acid → H2O + NADP+ + 4-hydroxy-atorvastatin-acid / para-hydroxy-atorvastatin acid  (endoplasmic reticulum)
   Genes: CYP3A5 or CYP2C8 or CYP3A4
   Evidence: PMID 14531725, 9804052, 12036392, 15998357, 16388406, 18720283

175. glucuronidation of atorvastatin to atorvastatin acyl glucuronide (G2) in hepatocytes, EC 2.4.1.17
   UDP-glucuronate + atorvastatin-acid → UDP + atorvastatin-acyl-glucuronide / G2  (endoplasmic reticulum)
   Genes: UGT2B7 or UGT1A1 or UGT1A8 or UGT1A3 or UGT1A4
   Evidence: PMID 17470524 Closed in the default model.

176. spontaneous conversion of glucuronide (G2) to lactone form of atorvastatin
   atorvastatin-acyl-glucuronide / G2 → glucuronate + atorvastatin-lactone  (endoplasmic reticulum)
   Evidence: PMID 17470524 Closed in the default model.

177. glucuronidation of atorvastatin to atorvastatin ether glucuronide (G1) in hepatocytes, EC 2.4.1.17
   2 UDP-glucuronate + atorvastatin-acid → 2 H+ + 2 UDP + atorvastatin-ether-glucuronide -G1  (endoplasmic reticulum)
   Genes: UGT1A9 or UGT1A3 or UGT1A4
   Evidence: PMID 17470524 Closed in the default model.

178. spontaneous conversion of atorvastatin ether glucuronide (G1) to atorvastatin-acid
   2 H2O + atorvastatin-ether-glucuronide -G1 → 2 glucuronate + atorvastatin-acid  (endoplasmic reticulum)
   Evidence: PMID 17470524 Closed in the default model.

179. uptake of atorvastatin by enterocytes
   HCO3- [cytosol] + atorvastatin-acid [extracellular] → HCO3- [extracellular] + atorvastatin-acid [cytosol]
   Genes: SLCO2B1 Closed in the default model.

180. efflux of 3-S-hydroxy-pravastatin into bile
   ATP [cytosol] + H2O [cytosol] + 3'-S-hydroxy-pravastatin [cytosol] → ADP [cytosol] + H+ [cytosol] + Pi [cytosol] + 3'-S-hydroxy-pravastatin [extracellular]
   Genes: ABCC2 or ABCB11 or ABCG2
   Evidence: PMID 16714062, 17177112 Closed in the default model.

181. 3-hydroxy pravastatin exit into portal blood
   3'-S-hydroxy-pravastatin [cytosol] → 3'-S-hydroxy-pravastatin [extracellular]
   Evidence: PMID 11192473 Closed in the default model.

182. 3HPVSCOAhc
   ATP + CoA + 3'-S-hydroxy-pravastatin → AMP + PPi + 3'-S-hydroxy-pravastatin-CoA  (cytosol)

183. 3HPVSCOAitm
   3'-S-hydroxy-pravastatin-CoA [mitochondria] ⇌ 3'-S-hydroxy-pravastatin-CoA [cytosol]

184. 3HPVSCOAitx
   3'-S-hydroxy-pravastatin-CoA [cytosol] → 3'-S-hydroxy-pravastatin-CoA [peroxisome] Closed in the default model.

185. beta oxidation of 3-S-hydroxy-pravastatin-CoA to tetranor-CoA in hepatocytes, peroxisomes, EC 1.3.3.6, 4.2.1.17, 1.1.1.35, 2.3.1.16
   2 CoA + 2 H2O + 2 NAD+ + O2 + 3'-S-hydroxy-pravastatin-CoA → 2 acetyl-CoA + 2 H+ + 2 H2O2 + 2 NADH + 3'-S-hydroxy-pravastatin-tetranor-CoA  (peroxisome)
   Genes: ACAA1 or EHHADH or HSD17B4 or ACOX1
   Evidence: PMID 1680649 Closed in the default model.

186. 3HPVSTETCOAitx
   3'-S-hydroxy-pravastatin-tetranor-CoA [peroxisome] → 3'-S-hydroxy-pravastatin-tetranor-CoA [cytosol] Closed in the default model.

187. exit of rosuvastatin into hepatic vein
   rosuvastatin [cytosol] → rosuvastatin [extracellular]
   Evidence: PMID 11256847, 14693307 Closed in the default model.

188. RSVitr
   rosuvastatin [cytosol] → rosuvastatin [endoplasmic reticulum] Closed in the default model.

189. demethylation of rosuvastatin in hepatocytes, EC 1.14.13.-
   H+ + NADPH + O2 + 2 SAH + rosuvastatin → H2O2 + NADP+ + 2 SAM + N-desmethyl-rosuvastatin  (endoplasmic reticulum)
   Genes: CYP2C9 or CYP2C19
   Evidence: PMID 14693307, 11256847, 22108655 Closed in the default model.

190. glucuronidation of rosuvastatin in hepatocytes
   2 UDP-glucuronate + rosuvastatin → 2 UDP + rosuvastatin-glucuronide  (endoplasmic reticulum)
   Evidence: PMID 14693307, 11256847, 22108655 Closed in the default model.

191. spontaneous conversion to rosuvastatin-5S-lactone in hepatocytes
   rosuvastatin-glucuronide → 2 glucuronate + rosuvastatin-5S-lactone  (endoplasmic reticulum)
   Evidence: PMID 14693307, 11256847, 22108655, 11950779, 15801541 Closed in the default model.

192. beta-glucuronidase of rosuvastatin-glucuronide in hepatocytes
   2 H2O + rosuvastatin-glucuronide → 2 glucuronate + 2 H+ + rosuvastatin  (endoplasmic reticulum)
   Evidence: PMID 14693307, 11256847, 22108655, 11950779, 15801541 Closed in the default model.

193. efflux of thiomethyl-sulphoxide-acetaminophen-glucuronide into hepatic vein
   ATP [cytosol] + H2O [cytosol] + thiomethyl-sulphoxide-acetaminophen-glucuronide [cytosol] → ADP [cytosol] + H+ [cytosol] + Pi [cytosol] + thiomethyl-sulphoxide-acetaminophen-glucuronide [extracellular]
   Evidence: PMID 1026559, 11215692 Closed in the default model.

194. 3ISPVSitr
   3-alpha-iso-pravastatin [endoplasmic reticulum] → 3-alpha-iso-pravastatin [cytosol] Closed in the default model.

195. efflux of 3-alpha-iso-pravastatin into bile
   ATP [cytosol] + H2O [cytosol] + 3-alpha-iso-pravastatin [cytosol] → ADP [cytosol] + H+ [cytosol] + Pi [cytosol] + 3-alpha-iso-pravastatin [extracellular]
   Genes: ABCC2 or ABCB11 or ABCG2
   Evidence: PMID 16714062, 17177112 Closed in the default model.

196. uptake of 3-alpha-iso-pravastatin by hepatocytes
   HCO3- [cytosol] + 3-alpha-iso-pravastatin [extracellular] → HCO3- [extracellular] + 3-alpha-iso-pravastatin [cytosol]
   Genes: SLCO1B1 or SLCO2B1
   Evidence: PMID 17177112 Closed in the default model.

197. 3-alpha-iso-pravastatin exit into portal blood
   3-alpha-iso-pravastatin [cytosol] → 3-alpha-iso-pravastatin [extracellular]
   Evidence: PMID 11192473 Closed in the default model.

198. 3OHACMPitr
   3-hydroxy-acetaminophen [cytosol] → 3-hydroxy-acetaminophen [endoplasmic reticulum] Closed in the default model.

199. 5OHFVSGLUitr
   5-hydroxy-fluvastatin-glucuronide [cytosol] → 5-hydroxy-fluvastatin-glucuronide [endoplasmic reticulum] Closed in the default model.

200. 6CSMVitr
   6'-beta-carboxy-simvastatin-lactone form [cytosol] → 6'-beta-carboxy-simvastatin-lactone form [endoplasmic reticulum] Closed in the default model.

201. 6HMSMVitr
   6'-beta-hydroxy-methyl-simvastatin-lactone form [cytosol] → 6'-beta-hydroxy-methyl-simvastatin-lactone form [endoplasmic reticulum] Closed in the default model.

202. 6OHFVSitr
   6-hydroxy-fluvastatin [cytosol] → 6-hydroxy-fluvastatin [endoplasmic reticulum] Closed in the default model.

203. 6OHFVSGLUitr
   6-hydroxy-fluvastatin-glucuronide [cytosol] → 6-hydroxy-fluvastatin-glucuronide [endoplasmic reticulum] Closed in the default model.

204. AM1ACCSitr
   AM1Ac (cyclosporine) [cytosol] → AM1Ac (cyclosporine) [endoplasmic reticulum] Closed in the default model.

205. AM1CGLCitr
   AM1c-glucuronide (cyclosporine) [cytosol] → AM1c-glucuronide (cyclosporine) [endoplasmic reticulum] Closed in the default model.

206. CARIBUPGLU_Sitr
   S-carboxy ibuprofen glucuronide [cytosol] → S-carboxy ibuprofen glucuronide [endoplasmic reticulum] Closed in the default model.

207. CRVSM31itr
   cerivastatin-M31 [cytosol] → cerivastatin-M31 [endoplasmic reticulum] Closed in the default model.

208. DEOXFVSitx
   deoxy-fluvastatin-dinor [cytosol] → deoxy-fluvastatin-dinor [peroxisome] Closed in the default model.

209. DESFVSitr
   N-desisopropyl-fluvastatin [cytosol] → N-desisopropyl-fluvastatin [endoplasmic reticulum] Closed in the default model.

210. EPOXTACitr
   31-O-Desmethyl,19-Hydroxy,37, 39-Epoxy-tacrolimus [cytosol] → 31-O-Desmethyl,19-Hydroxy,37, 39-Epoxy-tacrolimus [endoplasmic reticulum] Closed in the default model.

211. FVSTETitr
   des-isopropyl-dihydro-fluvastatin-tetranor [cytosol] → des-isopropyl-dihydro-fluvastatin-tetranor [endoplasmic reticulum] Closed in the default model.

212. glucuronidation of des-isopropyl-dihydro-fluvastatin-tetranor
   UDP-glucuronate + des-isopropyl-dihydro-fluvastatin-tetranor → H+ + UDP + des-isopropyl-dihydro-fluvastatin-tetranor-glucuronide  (endoplasmic reticulum)
   Evidence: PMID 8104114 Closed in the default model.

213. FVSTETGLUitr
   des-isopropyl-dihydro-fluvastatin-tetranor-glucuronide [cytosol] → des-isopropyl-dihydro-fluvastatin-tetranor-glucuronide [endoplasmic reticulum] Closed in the default model.

214. GLC3MEACPitr
   glucuronide-conjugate of 3-methoxy-acetaminophen [cytosol] → glucuronide-conjugate of 3-methoxy-acetaminophen [endoplasmic reticulum] Closed in the default model.

215. GTACMPitr
   glucuronide-thiomethyl-acetaminophen conjugate [cytosol] → glucuronide-thiomethyl-acetaminophen conjugate [endoplasmic reticulum] Closed in the default model.

216. LSTN1GLUCitr
   Losartan-N1-glucuronide [cytosol] → Losartan-N1-glucuronide [endoplasmic reticulum] Closed in the default model.

217. LSTNM1itr
   Losartan-M1 [cytosol] → Losartan-M1 [endoplasmic reticulum] Closed in the default model.

218. LSTNM2itr
   Losartan-M2 [cytosol] → Losartan-M2 [endoplasmic reticulum] Closed in the default model.

219. LSTNM4itr
   Losartan-M4 (glucuronide derivative) [cytosol] → Losartan-M4 (glucuronide derivative) [endoplasmic reticulum] Closed in the default model.

220. LSTNM5itr
   Losartan-M5 [cytosol] → Losartan-M5 [endoplasmic reticulum] Closed in the default model.

221. NDERSVitr
   N-desmethyl-rosuvastatin [cytosol] → N-desmethyl-rosuvastatin [endoplasmic reticulum] Closed in the default model.

222. PTVSTM3itr
   pitavastatin-M3 [cytosol] → pitavastatin-M3 [endoplasmic reticulum] Closed in the default model.

223. RSVLACitr
   rosuvastatin-5S-lactone [cytosol] → rosuvastatin-5S-lactone [endoplasmic reticulum] Closed in the default model.

224. TMDM3itr
   Torasemide-M3 [cytosol] → Torasemide-M3 [endoplasmic reticulum] Closed in the default model.

225. TMDM5itr
   Torasemide-M5 [cytosol] → Torasemide-M5 [endoplasmic reticulum] Closed in the default model.

226. TSACMGLUCitr
   thiomethyl-sulphoxide-acetaminophen-glucuronide [cytosol] → thiomethyl-sulphoxide-acetaminophen-glucuronide [endoplasmic reticulum] Closed in the default model.

227. H2O2itr
   H2O2 [endoplasmic reticulum] → H2O2 [cytosol]
   MetaNetX MNXR98640 Closed in the default model.

228. UDPRIBc
   H2O + NAD+ + UDP-glucuronate → CO2 + NADH + udp-ribose  (cytosol) Closed in the default model.

229. PAPSitr
   PAPS [endoplasmic reticulum] → PAPS [cytosol] Closed in the default model.

230. sulphation of acetaminophen in hepatocytes, EC 2.8.2.1
   PAPS + acetaminophen/paracetamol → H+ + PAP + sulphate-conjugate-acetaminophen  (cytosol)
   Genes: SULT1A1
   Evidence: PMID 2088871, 11535246, 9194521, 11215692 Closed in the default model.

231. efflux of acetaminophen-sulphate into hepatic vein
   ATP [cytosol] + H2O [cytosol] + sulphate-conjugate-acetaminophen [cytosol] → ADP [cytosol] + H+ [cytosol] + Pi [cytosol] + sulphate-conjugate-acetaminophen [extracellular]
   Genes: ABCC3 or ABCC4
   Evidence: PMID 17640958 Closed in the default model.

232. conjugation of cyclosporine with sulphate for excretion in hepatocytes
   PAPS + cyclosporine → H+ + PAP + cyclosporine-sulphate  (cytosol)
   Evidence: PMID 8361996 Closed in the default model.

233. efflux of cyclosporine-sulphate into bile
   ATP [cytosol] + H2O [cytosol] + cyclosporine-sulphate [cytosol] → ADP [cytosol] + H+ [cytosol] + Pi [cytosol] + cyclosporine-sulphate [extracellular]
   Evidence: PMID 8361996, 8595701, 3276417, 1788988 Closed in the default model.

234. efflux of cyclosporine-sulphate into hepatic vein
   cyclosporine-sulphate [cytosol] → cyclosporine-sulphate [extracellular]
   Evidence: PMID 8361996, 8595701, 3276417, 1788988 Closed in the default model.

235. sulphation of thiomethyl-acetaminophen conjugate in hepatocytes
   PAPS + thiomethyl-conjugate-acetaminophen → H+ + PAP + sulphate-conjugate of thiomethyl-acetaminophen  (cytosol)
   Evidence: PMID 1026559 Closed in the default model.

236. efflux of sulphate-thiomethyl-acetaminophen conjugate into hepatic vein
   ATP [cytosol] + H2O [cytosol] + sulphate-conjugate of thiomethyl-acetaminophen [cytosol] → ADP [cytosol] + H+ [cytosol] + Pi [cytosol] + sulphate-conjugate of thiomethyl-acetaminophen [extracellular]
   Evidence: PMID 1026559, 11215692 Closed in the default model.

237. sulphation of thiomethyl-sulphoxide-conjugate of acetaminophen in hepatocytes
   PAPS + thiomethyl-sulphoxide-conjugate-acetaminophen → H+ + PAP + thiomethyl-sulphoxide-acetaminophen-sulphate  (cytosol)
   Evidence: PMID 1026559 Closed in the default model.

238. efflux of thiomethyl-sulphoxide-acetaminophen-sulphate into hepatic vein
   ATP [cytosol] + H2O [cytosol] + thiomethyl-sulphoxide-acetaminophen-sulphate [cytosol] → ADP [cytosol] + H+ [cytosol] + Pi [cytosol] + thiomethyl-sulphoxide-acetaminophen-sulphate [extracellular]
   Evidence: PMID 1026559, 11215692 Closed in the default model.

239. oxidation of tacrolimus in hepatocytes, EC 1.14.13.-, 1.14.14.1
   H+ + NADPH + O2 + Tacrolimus → H2O + NADP+ + 12-HT or M-VI, 12-hydroxy tacrolimus  (endoplasmic reticulum)
   Genes: CYP3A5 or CYP3A4
   Evidence: PMID 16501005, 12190331, 7536652, 1382896, 17965516

240. 12HTACRitr
   12-HT or M-VI, 12-hydroxy tacrolimus [endoplasmic reticulum] ⇌ 12-HT or M-VI, 12-hydroxy tacrolimus [cytosol]

241. efflux of 12-hydroxy tacrolimus into intestinal lumen by ABC transporter
   ATP [cytosol] + H2O [cytosol] + 12-HT or M-VI, 12-hydroxy tacrolimus [cytosol] → ADP [cytosol] + H+ [cytosol] + Pi [cytosol] + 12-HT or M-VI, 12-hydroxy tacrolimus [extracellular]
   Evidence: PMID 12190331 Closed in the default model.

242. exit of 12-hydroxy tacrolimus into portal blood
   12-HT or M-VI, 12-hydroxy tacrolimus [cytosol] ⇌ 12-HT or M-VI, 12-hydroxy tacrolimus [extracellular]
   Evidence: PMID 12676880, 8732283, 12676880

243. demethylation of 13-O-desmethyl-tacrolimus to 13,31-O-Didesmethyl-tacrolimus in hepatocytes
   H+ + SAH + 13-O-desmethyl tacrolimus, 13-DMT or M-I → SAM + 13,31-O-Didesmethyl-tacrolimus  (endoplasmic reticulum)
   Evidence: PMID 12190331, 7536652, 17965516 Closed in the default model.

244. 13HTACRitr
   13,31-O-Didesmethyl-tacrolimus [endoplasmic reticulum] → 13,31-O-Didesmethyl-tacrolimus [cytosol] Closed in the default model.

245. efflux of 13,31-O-Didesmethyl-tacrolimus into bile
   ATP [cytosol] + H2O [cytosol] + 13,31-O-Didesmethyl-tacrolimus [cytosol] → ADP [cytosol] + H+ [cytosol] + Pi [cytosol] + 13,31-O-Didesmethyl-tacrolimus [extracellular]
   Evidence: PMID 10348790, 17965516, 12190331, 7534100 Closed in the default model.

246. exit of 13,31-O-Didesmethyl-tacrolimus into hepatic vein
   13,31-O-Didesmethyl-tacrolimus [cytosol] → 13,31-O-Didesmethyl-tacrolimus [extracellular]
   Evidence: PMID 10348790, 17965516, 12190331, 7534100 Closed in the default model.

247. demethylation of 31-O-desmethyl-tacrolimus to 13,31-O-Didesmethyl-tacrolimus in hepatocytes
   H+ + SAH + 31-DMT or M-II, 31-O-desmethyl tacrolimus → SAM + 13,31-O-Didesmethyl-tacrolimus  (endoplasmic reticulum)
   Evidence: PMID 12190331, 7536652, 17965516 Closed in the default model.

248. demthylation of tacrolimus to 13-O-desmethyl tacrolimus in hepatocytes
   H+ + SAH + Tacrolimus → SAM + 13-O-desmethyl tacrolimus, 13-DMT or M-I  (endoplasmic reticulum)
   Evidence: PMID 16501005, 12190331, 7536652, 1382896 Closed in the default model.

249. demthylation of 13-O-desmethyl tacrolimus to 13,15-O-didesmethyl tacrolimus in hepatocytes
   H+ + SAH + 13-O-desmethyl tacrolimus, 13-DMT or M-I → SAM + 13,15-O-didesmethyl tacrolimus  (endoplasmic reticulum)
   Evidence: PMID 16501005, 12190331, 7536652, 1382896 Closed in the default model.

250. 1513TACRitr
   13,15-O-didesmethyl tacrolimus [endoplasmic reticulum] → 13,15-O-didesmethyl tacrolimus [cytosol] Closed in the default model.

251. efflux of 13,15-O-didesmethyl tacrolimus into intestinal lumen by ABC transporter
   ATP [cytosol] + H2O [cytosol] + 13,15-O-didesmethyl tacrolimus [cytosol] → ADP [cytosol] + H+ [cytosol] + Pi [cytosol] + 13,15-O-didesmethyl tacrolimus [extracellular]
   Evidence: PMID 12190331 Closed in the default model.

252. exit of 13,15-O-didesmethyl tacrolimus into portal blood
   13,15-O-didesmethyl tacrolimus [cytosol] → 13,15-O-didesmethyl tacrolimus [extracellular]
   Evidence: PMID 12676880, 8732283, 12676880 Closed in the default model.

253. 13DMTitr
   13-O-desmethyl tacrolimus, 13-DMT or M-I [endoplasmic reticulum] → 13-O-desmethyl tacrolimus, 13-DMT or M-I [cytosol] Closed in the default model.

254. efflux of 13-O-desmethyl tacrolimus into intestinal lumen by ABC transporter
   ATP [cytosol] + H2O [cytosol] + 13-O-desmethyl tacrolimus, 13-DMT or M-I [cytosol] → ADP [cytosol] + H+ [cytosol] + Pi [cytosol] + 13-O-desmethyl tacrolimus, 13-DMT or M-I [extracellular]
   Evidence: PMID 12190331 Closed in the default model.

255. exit of 13-O-desmethyl tacrolimus into portal blood
   13-O-desmethyl tacrolimus, 13-DMT or M-I [cytosol] → 13-O-desmethyl tacrolimus, 13-DMT or M-I [extracellular]
   Evidence: PMID 12676880, 8732283, 12676880 Closed in the default model.

256. oxidation of 4-OH-midazolam to 1,4-Dihydroxy-midazolam in hepatocytes, EC 1.14.13.-, 1.14.14.1
   H+ + NADPH + O2 + 4-OH-midazolam → H2O + NADP+ + 1,4-Dihydroxy-midazolam  (endoplasmic reticulum)
   Genes: CYP3A5 or CYP3A4
   Evidence: PMID 8689807, 3196361, 8185679, 18256203, 17635335

257. 14HMDZitr
   1,4-Dihydroxy-midazolam [endoplasmic reticulum] ⇌ 1,4-Dihydroxy-midazolam [cytosol]

258. efflux of 1,4-Dihydroxy-midazolam into hepatic vein
   1,4-Dihydroxy-midazolam [cytosol] ⇌ 1,4-Dihydroxy-midazolam [extracellular]
   Evidence: PMID 18256203, 7199324

259. oxidation of 1-OH-midazolam to 1,4-Dihydroxy-midazolam in hepatocytes, EC 1.14.13.-, 1.14.14.1
   H+ + NADPH + O2 + 1'-OH-midazolam → H2O + NADP+ + 1,4-Dihydroxy-midazolam  (endoplasmic reticulum)
   Genes: CYP3A5 or CYP3A4
   Evidence: PMID 8689807, 3196361, 8185679, 18256203, 17635335

260. demthylation of 15-O-desmethyl tacrolimus to 13,15-O-didesmethyl tacrolimus in hepatocytes
   H+ + SAH + 15-DMT or M-III, 15-O-desmethyl tacrolimus → SAM + 13,15-O-didesmethyl tacrolimus  (endoplasmic reticulum)
   Evidence: PMID 12190331, 7536652, 17965516 Closed in the default model.

261. demethylation of 15-O-desmethyl tacrolimus to 15, 31-O-Didesmethyl-tacrolimus in hepatocytes
   H+ + SAH + 15-DMT or M-III, 15-O-desmethyl tacrolimus → SAM + 15,31-O-Didesmethyl-tacrolimus  (endoplasmic reticulum)
   Evidence: PMID 12190331, 7536652, 17965516 Closed in the default model.

262. 1531TACRitr
   15,31-O-Didesmethyl-tacrolimus [endoplasmic reticulum] → 15,31-O-Didesmethyl-tacrolimus [cytosol] Closed in the default model.

263. efflux of 15, 31-O-Didesmethyl-tacrolimus into bile
   ATP [cytosol] + H2O [cytosol] + 15,31-O-Didesmethyl-tacrolimus [cytosol] → ADP [cytosol] + H+ [cytosol] + Pi [cytosol] + 15,31-O-Didesmethyl-tacrolimus [extracellular]
   Evidence: PMID 10348790, 17965516, 12190331, 7534100 Closed in the default model.

264. exit of 15, 31-O-Didesmethyl-tacrolimus into hepatic vein
   15,31-O-Didesmethyl-tacrolimus [cytosol] → 15,31-O-Didesmethyl-tacrolimus [extracellular]
   Evidence: PMID 10348790, 17965516, 12190331, 7534100 Closed in the default model.

265. demethylation of 31-O-desmethyl tacrolimus to 15, 31-O-Didesmethyl-tacrolimus in hepatocytes
   H+ + SAH + 31-DMT or M-II, 31-O-desmethyl tacrolimus → SAM + 15,31-O-Didesmethyl-tacrolimus  (endoplasmic reticulum)
   Evidence: PMID 12190331, 7536652, 17965516 Closed in the default model.

266. demethylation of tacrolimus to 15-O-desmethyl tacrolimus in hepatocytes
   H+ + SAH + Tacrolimus → SAM + 15-DMT or M-III, 15-O-desmethyl tacrolimus  (endoplasmic reticulum)
   Evidence: PMID 16501005, 12190331, 7536652, 1382896 Closed in the default model.

267. 15DMTitr
   15-DMT or M-III, 15-O-desmethyl tacrolimus [endoplasmic reticulum] → 15-DMT or M-III, 15-O-desmethyl tacrolimus [cytosol] Closed in the default model.

268. efflux of 15-O-desmethyl tacrolimus into intestinal lumen by ABC transporter
   ATP [cytosol] + H2O [cytosol] + 15-DMT or M-III, 15-O-desmethyl tacrolimus [cytosol] → ADP [cytosol] + H+ [cytosol] + Pi [cytosol] + 15-DMT or M-III, 15-O-desmethyl tacrolimus [extracellular]
   Evidence: PMID 12190331 Closed in the default model.

269. exit of 15-O-desmethyl tacrolimus into portal blood
   15-DMT or M-III, 15-O-desmethyl tacrolimus [cytosol] → 15-DMT or M-III, 15-O-desmethyl tacrolimus [extracellular]
   Evidence: PMID 12676880, 8732283, 12676880 Closed in the default model.

270. glucuronidation of 1-OH-midazolam in enterocytes
   UDP-glucuronate + 1'-OH-midazolam → H+ + UDP + 1'-OH-midazolam-glucuronide  (endoplasmic reticulum)
   Genes: UGT2B4 or UGT2B7 or UGT1A4
   Evidence: PMID 17998299 Closed in the default model.

271. 1HMDGLUCitr
   1'-OH-midazolam-glucuronide [endoplasmic reticulum] → 1'-OH-midazolam-glucuronide [cytosol] Closed in the default model.

272. oxidation of midazolam to 1-OH-midazolam in hepatocytes, EC 1.14.13.-, 1.14.14.1
   H+ + NADPH + O2 + Midazolam → H2O + NADP+ + 1'-OH-midazolam  (endoplasmic reticulum)
   Genes: CYP3A5 or CYP3A4
   Evidence: PMID 8689807, 3196361, 8185679, 18256203, 17635335

273. 1OHMDZitr
   1'-OH-midazolam [endoplasmic reticulum] → 1'-OH-midazolam [cytosol] Closed in the default model.

274. efflux of 1-OH-midazolam into portal blood
   1'-OH-midazolam [cytosol] → 1'-OH-midazolam [extracellular]
   Evidence: PMID 17498391 Closed in the default model.

275. demethylation of tacrolimus to 31-O-desmethyl tacrolimus in hepatocytes
   H+ + SAH + Tacrolimus → SAM + 31-DMT or M-II, 31-O-desmethyl tacrolimus  (endoplasmic reticulum)
   Evidence: PMID 16501005, 12190331, 7536652, 1382896 Closed in the default model.

276. 31DMTitr
   31-DMT or M-II, 31-O-desmethyl tacrolimus [endoplasmic reticulum] → 31-DMT or M-II, 31-O-desmethyl tacrolimus [cytosol] Closed in the default model.

277. efflux of 31-O-desmethyl tacrolimus into intestinal lumen by ABC transporter
   ATP [cytosol] + H2O [cytosol] + 31-DMT or M-II, 31-O-desmethyl tacrolimus [cytosol] → ADP [cytosol] + H+ [cytosol] + Pi [cytosol] + 31-DMT or M-II, 31-O-desmethyl tacrolimus [extracellular]
   Evidence: PMID 12190331 Closed in the default model.

278. exit of 31-O-desmethyl tacrolimus into portal blood
   31-DMT or M-II, 31-O-desmethyl tacrolimus [cytosol] → 31-DMT or M-II, 31-O-desmethyl tacrolimus [extracellular]
   Evidence: PMID 12676880, 8732283, 12676880 Closed in the default model.

279. conversion of pravastatin to 3-alpha-5-beta-dihydroxy pravastatin in entercoytes, EC 1.14.13.-
   H+ + 2 NADPH + 2 O2 + pravastatin → 2 H2O + 2 NADP+ + 3'-alpha,5'beta-dihydroxy-pravastatin / 3'-alpha5'beta6'beta-trihydroxy pravastatin  (endoplasmic reticulum)
   Genes: CYP3A4
   Evidence: PMID 9929499, 1680649, 9804052, 11192473 Closed in the default model.

280. 35DHPVSitr
   3'-alpha,5'beta-dihydroxy-pravastatin / 3'-alpha5'beta6'beta-trihydroxy pravastatin [endoplasmic reticulum] → 3'-alpha,5'beta-dihydroxy-pravastatin / 3'-alpha5'beta6'beta-trihydroxy pravastatin [cytosol] Closed in the default model.

281. 3-alpha-5-beta-dihydroxy pravastatin exit into portal blood
   3'-alpha,5'beta-dihydroxy-pravastatin / 3'-alpha5'beta6'beta-trihydroxy pravastatin [cytosol] → 3'-alpha,5'beta-dihydroxy-pravastatin / 3'-alpha5'beta6'beta-trihydroxy pravastatin [extracellular]
   Evidence: PMID 11192473 Closed in the default model.

282. uptake of 3-alpha-5-beta-dihydroxy pravastatin by hepatocytes
   HCO3- [cytosol] + 3'-alpha,5'beta-dihydroxy-pravastatin / 3'-alpha5'beta6'beta-trihydroxy pravastatin [extracellular] → HCO3- [extracellular] + 3'-alpha,5'beta-dihydroxy-pravastatin / 3'-alpha5'beta6'beta-trihydroxy pravastatin [cytosol]
   Genes: SLCO1B1 or SLCO2B1
   Evidence: PMID 17177112 Closed in the default model.